SRR9275562.asm1 (Gibbons-Lab/2021_microbiome_course_data): PEP-dependent transporter
Organism: an organism or community that the file does not name
3 reactions and 2 genes.
The model file names no subsystems; reactions are grouped by the subsystem or pathway that their identifiers have in BiGG, VMH, KEGG or MetaCyc, so a group may be only a fragment of its pathway.

1. FUCpts
   L-fuculose [extracellular space] + Phosphoenolpyruvate [cytosol] → L-Fuculose 1-phosphate [cytosol] + Pyruvate [cytosol]

2. GLCADpts
   Alpha D-glucose [extracellular space] + Phosphoenolpyruvate [cytosol] → Alpha-D-glucose 6 phosphate [cytosol] + Pyruvate [cytosol]
   Genes: k141_18_130

3. D-sorbitol transport via PEP:Pyr PTS
   Phosphoenolpyruvate [cytosol] + D-Sorbitol [extracellular space] → Pyruvate [cytosol] + D-Sorbitol 6-phosphate [cytosol]
   Genes: k141_42_102
   MetaNetX MNXR104290

Genes: k141_18_130, k141_42_102